Alanine and Aspartate Metabolism in an organism or community that the file does not name
Subsystem of SRR9220742.asm1 (Gibbons-Lab/2021_microbiome_course_data), a genome-scale metabolic model of an organism or community that the file does not name. It holds 5 reactions and 11 genes.
The model file names no subsystems; reactions are grouped by the subsystem or pathway that their identifiers have in BiGG, VMH, KEGG or MetaCyc, so a group may be only a fragment of its pathway.

1. Alanine racemase (ALAR), EC 5.1.1.1
   L-Alanine <=> D-Alanine  (cytosol)
   Genes: k141_23_569 or k141_29_61
   Rhea 20249, 20250; KEGG R00401; MetaNetX MNXR95693

2. L-alanine transaminase (ALATA_L), EC 2.6.1.2
   2-Oxoglutarate + L-Alanine <=> L-Glutamate + Pyruvate  (cytosol)
   Genes: k141_15_32 or k141_23_120
   Rhea 19453, 19454; KEGG R00258; MetaNetX MNXR95698

3. Aspartate transaminase (ASPTA), EC 2.6.1.1
   2-Oxoglutarate + L-Aspartate <=> L-Glutamate + Oxaloacetate  (cytosol)
   Genes: k141_15_32 or k141_19_228 or k141_19_277 or k141_21_9 or k141_23_120 or k141_23_553
   Rhea 21824, 21825; KEGG R00355; MetaNetX MNXR96079

4. L-asparaginase (ASNN), EC 3.5.1.1, 3.5.1.38, 3.5.5.4
   L-Asparagine + H2O => L-Aspartate + Ammonium  (cytosol)
   Genes: k141_19_457 or k141_21_56 or k141_23_263
   Rhea 21016, 21017; KEGG R00485; MetaNetX MNXR96056

5. Asparagine synthase (glutamine-hydrolysing) (ASNS1), EC 6.3.5.4
   L-Aspartate + ATP + L-Glutamine + H2O => AMP + L-Asparagine + L-Glutamate + H+ + Diphosphate  (cytosol)
   Genes: k141_23_263
   Rhea 12228, 12229; KEGG R00578; MetaNetX MNXR96059